One subsystem of AGORA2 Clostridioides difficile QCD 76w55, a genome-scale metabolic model of Clostridioides difficile QCD 76w55, version 2.01: 11 reactions and 13 genes.

1. D-Glutamate hydro-lyase (cyclizing)
   D-Glutamate <-> 5-Oxo-D-proline + H2O  (cytosol)
   Genes: UAA_RS0211365

2. glutamate racemase, EC 5.1.1.3
   D-Glutamate <-> L-glutamate  (cytosol)
   Genes: 479832.7.3304.peg

3. 4-aminobutyrate transaminase, EC 2.6.1.19
   4-Aminobutanoate + 2-Oxoglutarate <-> L-glutamate + Succinic semialdehyde  (cytosol)

4. L-Alanine Transaminase, EC 2.6.1.2
   2-Oxoglutarate + L-alanine <-> L-glutamate + Pyruvate  (cytosol)
   Genes: 479832.7.871.peg

5. ATP:L-glutamate 1-phosphotransferase
   ATP + L-glutamate + H+ <-> ADP + L-Glutamyl 1-phosphate  (cytosol)
   Genes: UAA_RS0217885 or WP_009891585.1

6. Glutamine Synthetase, EC 6.3.1.2
   ATP + L-glutamate + Ammonium -> ADP + L-glutamine + H+ + phosphate  (cytosol)
   Genes: 479832.7.876_20.peg

7. glutaminase, EC 1.4.1.13, 1.4.7.1, 3.5.1.2, 3.5.1.38, 4.3.3.6, 6.3.4.2, 6.3.5.2, 6.3.5.4, 6.3.5.5
   L-glutamine + H2O -> L-glutamate + Ammonium  (cytosol)
   Genes: 479832.7.92.peg

8. Glutamate Decarboxylase, EC 4.1.1.15
   L-glutamate + H+ -> 4-Aminobutanoate + CO2  (cytosol)
   Genes: KNZ77_RS04770 or WP_009892114.1 or UAA_RS0206500

9. L-Glutamate:NADP+ oxidoreductase (transaminating), EC 1.4.1.13
   2 L-glutamate + NADP+ <-> 2-Oxoglutarate + L-glutamine + H+ + NADPH  (cytosol)
   Genes: unknown gene and (UAA_RS0206195 or UAA_RS0209450)

10. glutamate synthase (NADH2), EC 1.4.1.13
   2-Oxoglutarate + L-glutamine + H+ + NADH -> 2 L-glutamate + NAD+  (cytosol)
   Genes: 479832.7.390_1.peg

11. 1-pyrroline-5-carboxylate dehydrogenase, EC 1.5.1.12
   1-Pyrroline-5-carboxylate + 2 H2O + NAD+ -> L-glutamate + H+ + NADH  (cytosol)

Subsystem: Glutamate metabolism